Pseudoalteromonas haloplanktis TAC125 SEED model (ModelSEED/ProjectNotebooks): Reactions with no subsystem (part 3 of 3)
Organism: Pseudoalteromonas translucida TAC125
615 reactions and 294 genes.

407. 12-methyl-3-hydroxy-tridecanoyl-ACP hydro-lyase, EC 4.2.1.0
   12-methyl-3-hydroxy-tridecanoyl-ACP <-> H2O + 12-methyl-trans-tridec-2-enoyl-ACP  (cytosol)
   Genes: peg.1209 or peg.3324

408. 12-methyl-trans-tridec-2-enoyl-ACP:NAD+ oxidoreductase (A-specific), EC 1.3.1.0
   NADH + H+ + 12-methyl-trans-tridec-2-enoyl-ACP -> NAD + 12-methyl-tridecanoyl-ACP  (cytosol)
   Genes: peg.844

409. 12-methyl-tridecanoyl-ACP:malonyl-[acyl-carrier-protein] C-acyltransferase (decarboxylating), EC 2.3.1.0
   H+ + Malonyl-acyl-carrierprotein- + 12-methyl-tridecanoyl-ACP -> CO2 + ACP + 14-methyl-3-oxo-pentadecanoyl-ACP  (cytosol)
   Genes: peg.1708 and peg.3216

410. 14-methyl-3-oxo-pentadecanoyl-ACP:NADP+ oxidoreductase, EC 1.1.1.0
   NADPH + H+ + 14-methyl-3-oxo-pentadecanoyl-ACP <-> NADP + 14-methyl-3-hydroxy-pentadecanoyl-ACP  (cytosol)
   Genes: peg.1710

411. 14-methyl-3-hydroxy-pentadecanoyl-ACP hydro-lyase, EC 4.2.1.0
   14-methyl-3-hydroxy-pentadecanoyl-ACP <-> H2O + 14-methyl-trans-pentadec-2-enoyl-ACP  (cytosol)
   Genes: peg.1209 or peg.3324

412. 14-methyl-trans-pentadec-2-enoyl-ACP:NAD+ oxidoreductase (A-specific), EC 1.3.1.0
   NADH + H+ + 14-methyl-trans-pentadec-2-enoyl-ACP -> NAD + 14-methyl-pentadecanoyl-ACP  (cytosol)
   Genes: peg.844

413. Dipeptide transport via ABC system (met-ala), EC 3.A.1.5.-
   H2O [cytosol] + ATP [cytosol] + met-L-ala-L [extracellular] -> ADP [cytosol] + Phosphate [cytosol] + H+ [cytosol] + met-L-ala-L [cytosol]
   Genes: peg.1235

414. Dipeptide transport via ABC system (gly-asp), EC 3.6.3.23
   H2O [cytosol] + ATP [cytosol] + gly-asp-L [extracellular] -> ADP [cytosol] + Phosphate [cytosol] + H+ [cytosol] + gly-asp-L [cytosol]
   Genes: peg.1235

415. phosphatidylglycerol phosphate phosphatase (n-C16:1), EC 3.1.3.27
   H2O + Phosphatidylglycerophosphate dihexadec-9-enoyl -> Phosphate + H+ + Phosphatidylglycerol dihexadec-9-enoyl  (cytosol)
   Genes: peg.2435

416. Mercury (Hg+2) ABC transporter
   H2O [cytosol] + ATP [cytosol] + Hg2+ [cytosol] -> ADP [cytosol] + Phosphate [cytosol] + H+ [cytosol] + Hg2+ [extracellular]
   Genes: peg.2092

417. Dipeptide transport via ABC system (ala-leu), EC 3.6.3.23, 3.A.1.5.-
   H2O [cytosol] + ATP [cytosol] + Ala-Leu [extracellular] -> ADP [cytosol] + Phosphate [cytosol] + H+ [cytosol] + Ala-Leu [cytosol]
   Genes: peg.1235

418. phosphatidylglycerol phosphate phosphatase (n-C14:0), EC 3.1.3.27
   H2O + Phosphatidylglycerophosphate ditetradecanoyl -> Phosphate + H+ + Phosphatidylglycerol ditetradecanoyl  (cytosol)
   Genes: peg.2435

419. nitric oxide, NAD(P)H2:oxygen oxidoreductase, EC 1.14.12.17
   NADH + 2 O2 + 2 NO <-> NAD + H+ + 2 Nitrate  (cytosol)
   Genes: peg.2566

420. nitric oxide, NADPH2:oxygen oxidoreductase, EC 1.14.12.17
   NADPH + 2 O2 + 2 NO <-> NADP + H+ + 2 Nitrate  (cytosol)
   Genes: peg.2566

421. rxn00574
   2 H+ + Nitrate -> H2O + Nitrite  (cytosol)
   Genes: none (spontaneous)

422. ATP:GTP 3'-pyrophosphotransferase, EC 2.7.6.5
   ATP + GTP <-> AMP + Guanosine 5'-triphosphate,3'-diphosphate  (cytosol)
   Genes: peg.2358 or peg.804

423. magnesium transport in/out via permease (no H+), EC 1.A.35.-.-
   Mg [extracellular] -> Mg [cytosol]
   Genes: peg.2764 and peg.681

424. 2,3-Dihydroxy-3-methylbutanoate:NADP+ oxidoreductase (isomerizing), EC 1.1.1.86
   NADPH + H+ + ALCTT <-> NADP + 2,3-Dihydroxy-isovalerate  (cytosol)
   Genes: peg.2077

425. Gly-Cys ABC transporters, EC 3.A.1.5.-
   H2O [cytosol] + ATP [cytosol] + Gly-Cys [extracellular] -> ADP [cytosol] + Phosphate [cytosol] + Gly-Cys [cytosol]
   Genes: peg.1235

426. choline transport via proton symport
   H+ [extracellular] + Choline [extracellular] -> H+ [cytosol] + Choline [cytosol]
   Genes: peg.1024 or peg.1225

427. L-lactate reversible transport via proton symport
   H+ [extracellular] + L-Lactate [extracellular] <-> H+ [cytosol] + L-Lactate [cytosol]
   Genes: peg.1893

428. NADPH:protein-disulfide oxidoreductase, EC 1.8.1.8
   NADP + Protein dithiol <-> NADPH + H+ + Protein disulfide  (cytosol)
   Genes: peg.96

429. Undecaprenyl-diphospho-N-acetylmuramoyl-(N-acetylglucosamine)-, EC 6.3.1.2
   ATP + NH3 + Undecaprenyl-diphospho-N-acetylmuramoyl-(N-acetylglucosamine)-L-alanyl-D-glutamyl-L-lysyl-D-alanyl-D-alanine -> ADP + Phosphate + H+ + Undecaprenyl-diphospho-N-acetylmuramoyl-(N-acetylglucosamine)-L-alanyl-D-glutaminyl-L-lysyl-D-alanyl-D-alanine  (cytosol)
   Genes: peg.251

430. Hypoxanthine ion-coupled transport
   H+ [extracellular] + HYXN [extracellular] <-> H+ [cytosol] + HYXN [cytosol]
   Genes: peg.929

431. Dipeptide transport via ABC system (ala-gly), EC 3.6.3.23, 3.A.1.5.-
   H2O [cytosol] + ATP [cytosol] + L-alanylglycine [extracellular] -> ADP [cytosol] + Phosphate [cytosol] + H+ [cytosol] + L-alanylglycine [cytosol]
   Genes: peg.1235

432. NCAIR synthetase and NCAIR mutase
   ATP + H2CO3 + AIR -> ADP + Phosphate + H+ + 5'-Phosphoribosyl-4-carboxy-5-aminoimidazole  (cytosol)
   Genes: peg.2127 and peg.2128

433. ATP synthase (four protons for one ATP), EC 3.6.3.14
   ADP [cytosol] + Phosphate [cytosol] + 4 H+ [extracellular] <-> H2O [cytosol] + ATP [cytosol] + 3 H+ [cytosol]
   Genes: peg.2837 and peg.2838 and peg.2839 and peg.2840 and peg.2841 and peg.2842 and peg.2843 and peg.2844 and peg.2845

434. phosphatidylglycerol phosphate phosphatase (n-C16:0), EC 3.1.3.27
   H2O + Phosphatidylglycerophosphate dihexadecanoyl -> Phosphate + H+ + Phosphatidylglycerol dihexadecanoyl  (cytosol)
   Genes: peg.2435

435. Vitamin ABC transport
   H2O [cytosol] + ATP [cytosol] + Vitamin B12 [extracellular] -> ADP [cytosol] + Phosphate [cytosol] + H+ [cytosol] + Vitamin B12 [cytosol]
   Genes: peg.2770 and peg.2774

436. (S)-Hydroxydecanoyl-CoA hydro-lyase, EC 4.2.1.17
   (S)-Hydroxydecanoyl-CoA <-> H2O + (2E)-Decenoyl-CoA  (cytosol)
   Genes: peg.1731 or peg.22

437. acyl-CoA dehydrogenase (decanoyl-CoA), EC 1.3.99.3
   NADH + H+ + (2E)-Decenoyl-CoA -> NAD + Decanoyl-CoA  (cytosol)
   Genes: peg.2146 or peg.3302 or peg.757 or peg.871

438. deoxyuridine transport in via proton symport
   H+ [extracellular] + Deoxyuridine [extracellular] <-> H+ [cytosol] + Deoxyuridine [cytosol]
   Genes: peg.3119

439. O-Phospho-4-hydroxy-L-threonine phospho-lyase (adding water), EC 4.2.3.1
   H2O + 4-(Phosphonooxy)-threonine -> Phosphate + H+ + 4-Hydroxy-L-threonine  (cytosol)
   Genes: peg.2444

440. Imidazole acetaldehyde:NAD+ oxidoreductase, EC 1.2.1.3
   H2O + NAD + Imidazole acetaldehyde <-> NADH + 2 H+ + 4-Imidazoleacetate  (cytosol)
   Genes: peg.3047 or peg.3293

441. Guanosine-3',5'-bis(diphosphate) 3'-pyrophosphohydrolase, EC 3.1.7.2
   H2O + Guanosine 3',5'-bis(diphosphate) -> PPi + GDP  (cytosol)
   Genes: peg.2358

442. Cob(1)alamin transport via ABC system, EC 3.6.3.33
   H2O [cytosol] + ATP [cytosol] + Cbl [extracellular] -> ADP [cytosol] + Phosphate [cytosol] + H+ [cytosol] + Cbl [cytosol]
   Genes: peg.2288 and peg.2770 and peg.2774

443. deoxyinosine transport in via proton symport
   H+ [extracellular] + Deoxyinosine [extracellular] <-> H+ [cytosol] + Deoxyinosine [cytosol]
   Genes: peg.3119

444. INSt2r
   H+ [extracellular] + Inosine [extracellular] <-> H+ [cytosol] + Inosine [cytosol]
   Genes: peg.3119

445. cytochrome oxidase bo3 (ubiquinol-8: 2.5 protons)
   0.5 O2 [cytosol] + 2.5 H+ [cytosol] + Ubiquinol-8 [cytosol] -> H2O [cytosol] + 2.5 H+ [extracellular] + Ubiquinone-8 [cytosol]
   Genes: (peg.1202 and peg.1203 and peg.1205 and peg.1206) or peg.1600 or (peg.1632 and peg.1633 and peg.1634 and peg.1635) or (peg.2712 and peg.2713)

446. cytochrome-c oxidase (H+/e- = 2), EC 1.9.3.1
   0.5 O2 [cytosol] + 6 H+ [cytosol] + 2 Cytochrome c2+ [cytosol] <-> H2O [cytosol] + 4 H+ [extracellular] + 2 Cytochrome c3+ [cytosol]
   Genes: peg.2525 and peg.2527 and peg.2528

447. ZN2t4
   Zn2+ [cytosol] + H+ [extracellular] + K+ [extracellular] <-> Zn2+ [extracellular] + H+ [cytosol] + K+ [cytosol]
   Genes: peg.3201

448. anteisopentadecanoyl-Phosphatidylglycerophosphate phosphohydrolase, EC 3.1.3.27
   H2O + Dianteisopentadecanoylphosphatidylglycerophosphate -> Phosphate + H+ + Dianteisopentadecanoylphosphatidylglycerol  (cytosol)
   Genes: peg.2435

449. Orthophosphate-ABC transport, EC 3.6.3.27, 3.A.1.7.-, 7.3.2.1
   H2O [cytosol] + ATP [cytosol] + Phosphate [extracellular] <-> ADP [cytosol] + 2 Phosphate [cytosol] + H+ [cytosol]
   Genes: peg.191 and peg.296 and peg.571

450. 3-Oxooctodecanoyl-ACP:malonyl-[acyl-carrier-protein] C-acyltransferase (decarboxylating), EC 2.3.1.0
   H+ + hexadecanoyl-acp + Malonyl-acyl-carrierprotein- -> CO2 + ACP + 3-Oxooctodecanoyl-ACP  (cytosol)
   Genes: peg.1708 and peg.3216

451. 3-Hydroxyoctodecanoyl-ACP:NADP+ oxidoreductase, EC 1.1.1.0
   NADPH + H+ + 3-Oxooctodecanoyl-ACP <-> NADP + 3-Hydroxyoctodecanoyl-ACP  (cytosol)
   Genes: peg.1710

452. trans-Octodec-2-enoyl-ACP hydro-lyase, EC 4.2.1.0
   3-Hydroxyoctodecanoyl-ACP <-> H2O + trans-Octodec-2-enoyl-ACP  (cytosol)
   Genes: peg.1209 or peg.3324

453. trans-Octodec-2-enoyl-ACP:NAD+ oxidoreductase (A-specific), EC 1.3.1.0
   NADH + H+ + trans-Octodec-2-enoyl-ACP -> NAD + Octodecanoyl-ACP  (cytosol)
   Genes: peg.844

454. Proton sodium antiport
   H+ [cytosol] + Na+ [extracellular] <-> H+ [extracellular] + Na+ [cytosol]
   Genes: peg.1194 or (peg.1785 and peg.1831)

455. (S)-3-Hydroxytetradecanoyl-CoA hydro-lyase, EC 4.2.1.17
   (S)-3-Hydroxytetradecanoyl-CoA <-> H2O + (2E)-Tetradecenoyl-CoA  (cytosol)
   Genes: peg.1731 or peg.22

456. acyl-CoA dehydrogenase (tetradecanoyl-CoA), EC 1.3.99.3
   NADH + H+ + (2E)-Tetradecenoyl-CoA -> NAD + Myristoyl-CoA  (cytosol)
   Genes: peg.2146 or peg.3302 or peg.757 or peg.871

457. Dipeptide transport via ABC system (gly-met), EC 3.6.3.23, 3.A.1.5.-
   H2O [cytosol] + ATP [cytosol] + Gly-Met [extracellular] -> ADP [cytosol] + Phosphate [cytosol] + H+ [cytosol] + Gly-Met [cytosol]
   Genes: peg.1235

458. Uracil ion-coupled transport, EC 2.A.40.-.-
   H+ [extracellular] + Uracil [extracellular] <-> H+ [cytosol] + Uracil [cytosol]
   Genes: peg.3306

459. UDPglucose pyrophosphohydrolase, EC 3.6.1.8
   H2O + UDP-glucose -> Glucose-1-phosphate + UMP  (cytosol)
   Genes: peg.3274

460. alpha-D-Glucose 1-phosphate 1,6-phosphomutase, EC 5.4.2.2
   Glucose-1-phosphate <-> D-glucose-6-phosphate  (cytosol)
   Genes: GAP FILLING

461. alpha-D-Glucose 6-phosphate ketol-isomerase, EC 5.1.3.15
   D-glucose-6-phosphate <-> beta-D-Glucose 6-phosphate  (cytosol)
   Genes: peg.2099

462. dTTP:alpha-D-glucose-1-phosphate thymidylyltransferase, EC 2.7.7.24
   Glucose-1-phosphate + TTP <-> PPi + dTDPglucose  (cytosol)
   Genes: GAP FILLING

463. dTDPglucose 4,6-hydro-lyase, EC 4.2.1.46
   dTDPglucose -> H2O + dTDP-4-oxo-6-deoxy-D-glucose  (cytosol)
   Genes: INITIAL GAP FILLING

464. dTDP-4-dehydro-6-deoxy-D-glucose 3,5-epimerase, EC 5.1.3.13
   dTDP-4-oxo-6-deoxy-D-glucose <-> dTDP-4-oxo-L-rhamnose  (cytosol)
   Genes: INITIAL GAP FILLING

465. dTDP-6-deoxy-L-mannose:NADP+ 4-oxidoreductase, EC 1.1.1.133
   NADP + dTDP-rhamnose <-> NADPH + H+ + dTDP-4-oxo-L-rhamnose  (cytosol)
   Genes: INITIAL GAP FILLING

466. betaine (glycine betaine) transport in/out via proton symport, EC 2.A.1.6.-
   H+ [extracellular] + BET [extracellular] <-> H+ [cytosol] + BET [cytosol]
   Genes: peg.1225

467. Gly-Try ABC transporters, EC 3.A.1.5.-
   H2O [cytosol] + ATP [cytosol] + Gly-Tyr [extracellular] -> ADP [cytosol] + Phosphate [cytosol] + Gly-Tyr [cytosol]
   Genes: peg.1235

468. Sulfate-ABC transport, EC 3.6.3.25
   H2O [cytosol] + ATP [cytosol] + Sulfate [extracellular] -> ADP [cytosol] + Phosphate [cytosol] + Sulfate [cytosol] + H+ [cytosol]
   Genes: peg.918

469. Sulfate adenyltransferase, EC 2.7.7.4
   H2O + ATP + GTP + Sulfate <-> Phosphate + PPi + GDP + APS  (cytosol)
   Genes: peg.1 and peg.295

470. sulfate transport in via proton symport, EC 2.A.53.-.-
   Sulfate [extracellular] + H+ [extracellular] <-> Sulfate [cytosol] + H+ [cytosol]
   Genes: UNIVERSAL

471. mRNA synthesis
   0.7706 ATP + 0.9496 GTP + 0.5853 CTP + 0.6331 UTP <-> 2.9386 PPi + mRNA  (cytosol)
   Genes: peg.11 and peg.1562 and peg.1947 and peg.1996 and peg.2402 and peg.2854 and peg.333 and peg.355 and peg.596 and peg.60 and peg.797

472. UDP-N-acetyl-D-glucosamine 4-epimerase, EC 5.1.3.7
   UDP-N-acetylglucosamine <-> UDP-N-acetyl-D-galactosamine  (cytosol)
   Genes: peg.452

473. (S)-Hydroxyhexanoyl-CoA:NAD+ oxidoreductase, EC 1.1.1.35
   NAD + (S)-Hydroxyhexanoyl-CoA <-> NADH + H+ + 3-Oxohexanoyl-CoA  (cytosol)
   Genes: (peg.1046 and peg.1731) or (peg.1046 and peg.22) or (peg.1046 and peg.383)

474. DADNt2
   H+ [extracellular] + Deoxyadenosine [extracellular] <-> H+ [cytosol] + Deoxyadenosine [cytosol]
   Genes: peg.3119

475. Cytidine ion-coupled transport
   H+ [extracellular] + Cytidine [extracellular] <-> H+ [cytosol] + Cytidine [cytosol]
   Genes: peg.3119

476. ITP:cytidine 5'-phosphotransferase, EC 2.7.1.48
   ITP + Cytidine <-> CMP + IDP  (cytosol)
   Genes: peg.2119

477. deoxyguanosine transport in via proton symport
   H+ [extracellular] + Deoxyguanosine [extracellular] <-> H+ [cytosol] + Deoxyguanosine [cytosol]
   Genes: peg.3119

478. Dipeptide transport via ABC system (ala-his), EC 3.6.3.23, 3.A.1.5.-
   H2O [cytosol] + ATP [cytosol] + Ala-His [extracellular] -> ADP [cytosol] + Phosphate [cytosol] + H+ [cytosol] + Ala-His [cytosol]
   Genes: peg.1235

479. NADH dehydrogenase (ubiquinone-8 ), EC 1.6.5.3
   NADH + H+ + Ubiquinone-8 -> NAD + Ubiquinol-8  (cytosol)
   Genes: peg.3157

480. Dipeptide transport via ABC system (gly-glu)
   H2O [cytosol] + ATP [cytosol] + gly-glu-L [extracellular] -> ADP [cytosol] + Phosphate [cytosol] + H+ [cytosol] + gly-glu-L [cytosol]
   Genes: peg.1235

481. (S)-3-Hydroxyhexadecanoyl-CoA hydro-lyase, EC 4.2.1.17
   (S)-3-Hydroxyhexadecanoyl-CoA <-> H2O + (2E)-Hexadecenoyl-CoA  (cytosol)
   Genes: peg.1731 or peg.22

482. acyl-CoA dehydrogenase (hexadecanoyl-CoA), EC 1.3.99.3
   NADH + H+ + (2E)-Hexadecenoyl-CoA -> NAD + Palmitoyl-CoA  (cytosol)
   Genes: peg.2146 or peg.3302 or peg.757 or peg.871

483. manganese transport in via proton symport, EC 2.A.55.-.-
   Mn2+ [extracellular] + H+ [extracellular] -> Mn2+ [cytosol] + H+ [cytosol]
   Genes: peg.2042

484. Gly-Leu ABC transporters, EC 3.A.1.5.-
   H2O [cytosol] + ATP [cytosol] + Gly-Leu [extracellular] -> ADP [cytosol] + Phosphate [cytosol] + Gly-Leu [cytosol]
   Genes: peg.1235

485. (R)-3-Hydroxybutanoate:NAD+ oxidoreductase, EC 1.1.1.30
   NAD + (R)-3-Hydroxybutanoate <-> NADH + H+ + Acetoacetate  (cytosol)
   Genes: peg.2685

486. phosphatidylglycerol phosphate phosphatase (n-C14:1), EC 3.1.3.27
   H2O + Phosphatidylglycerophosphate ditetradec-7-enoyl -> Phosphate + H+ + Phosphatidylglycerol ditetradec-7-enoyl  (cytosol)
   Genes: peg.2435

487. NAD kinase (dTTP), EC 2.7.1.23
   NAD + TTP <-> NADP + dTDP  (cytosol)
   Genes: peg.1666

488. rhamnosyltransferase I (LPS core biosynthesis)
   dTDP-rhamnose + kdo-phospho-heptosyl-phospho-heptosyl-heptosyl-kdo2-lipidA <-> dTDP + inner core oligosaccharide lipid A  (cytosol)
   Genes: INITIAL GAP FILLING

489. glucosyltransferase I (LPS core synthesis), EC 2.4.1.-
   UDP-glucose + inner core oligosaccharide lipid A <-> UDP + glucosyl-inner core oligosaccharide lipid A  (cytosol)
   Genes: INITIAL GAP FILLING

490. galactosyltransferase I (LPS core synthesis), EC 2.4.1.-
   UDP-glucose + glucosyl-inner core oligosaccharide lipid A <-> UDP + galactosyl-glucosyl-inner core oligosaccharide lipid A  (cytosol)
   Genes: INITIAL GAP FILLING

491. glucosyltransferase II (LPS core synthesis), EC 2.4.1.-
   UDP-glucose + galactosyl-glucosyl-inner core oligosaccharide lipid A <-> UDP + glucosyl-galactosyl-glucosyl-inner core oligosaccharide lipid A  (cytosol)
   Genes: INITIAL GAP FILLING

492. glucosyltransferase III (LPS core synthesis), EC 2.4.1.-
   UDP-glucose + glucosyl-galactosyl-glucosyl-inner core oligosaccharide lipid A <-> UDP + glucosyl-glucosyl-galactosyl-glucosyl-inner core oligosaccharide lipid A  (cytosol)
   Genes: INITIAL GAP FILLING

493. heptosyltransferase IV (LPS core synthesis), EC 2.4.1.56
   ADP-L-glycero-D-manno-heptose + glucosyl-glucosyl-galactosyl-glucosyl-inner core oligosaccharide lipid A <-> ADP + core oligosaccharide lipid A  (cytosol)
   Genes: INITIAL GAP FILLING

494. Na+:proline symport
   L-Proline [extracellular] + Na+ [extracellular] <-> L-Proline [cytosol] + Na+ [cytosol]
   Genes: peg.1888

495. Butanoyl-CoA:oxygen 2-oxidoreductase, EC 1.3.3.6
   FAD + Butyryl-CoA <-> Crotonyl-CoA + FADH2  (cytosol)
   Genes: peg.1040

496. Lead (Pb+2) ABC transporter
   H2O [cytosol] + ATP [cytosol] + Pb [cytosol] -> ADP [cytosol] + Phosphate [cytosol] + H+ [cytosol] + Pb [extracellular]
   Genes: peg.2092

497. Glutathione:hydrogen-peroxide oxidoreductase, EC 1.11.1.9
   H2O2 + 2 GSH -> 2 H2O + Oxidized glutathione  (cytosol)
   Genes: peg.2645

498. glutathione:NADP+ oxidoreductase, EC 1.8.1.7
   NADP + 2 GSH <-> NADPH + H+ + Oxidized glutathione  (cytosol)
   Genes: peg.344

499. ADNt2r
   H+ [extracellular] + Adenosine [extracellular] <-> H+ [cytosol] + Adenosine [cytosol]
   Genes: peg.3119

500. (S)-3-Hydroxyhexadecanoyl-CoA:NAD+ oxidoreductase, EC 1.1.1.35
   NAD + (S)-3-Hydroxyhexadecanoyl-CoA <-> NADH + H+ + 3-Oxopalmitoyl-CoA  (cytosol)
   Genes: (peg.1046 and peg.1731) or (peg.1046 and peg.22) or (peg.1046 and peg.383)

501. Dipeptide transport via ABC system (ala-asp), EC 3.6.3.23, 3.A.1.5.-
   H2O [cytosol] + ATP [cytosol] + ala-L-asp-L [extracellular] -> ADP [cytosol] + Phosphate [cytosol] + H+ [cytosol] + ala-L-asp-L [cytosol]
   Genes: peg.1235

502. Uridine ion-coupled transport
   H+ [extracellular] + Uridine [extracellular] <-> H+ [cytosol] + Uridine [cytosol]
   Genes: peg.3119

503. phosphatidylglycerol phosphate phosphatase (n-C18:0), EC 3.1.3.27
   H2O + Phosphatidylglycerophosphate dioctadecanoyl -> Phosphate + H+ + Phosphatidylglycerol dioctadecanoyl  (cytosol)
   Genes: peg.2435

504. isohexadecanoyl-Phosphatidylglycerophosphate phosphohydrolase, EC 3.1.3.27
   H2O + Diisohexadecanoylphosphatidylglycerophosphate -> Phosphate + H+ + Diisohexadecanoylphosphatidylglycerol  (cytosol)
   Genes: peg.2435

505. ATP:nicotinamide-nucleotide adenylyltransferase, EC 2.7.7.1
   ATP + Nicotinamide ribonucleotide <-> NAD + PPi  (cytosol)
   Genes: peg.881

506. potassium transport out via proton antiport, EC 2.A.37.-.-
   H+ [extracellular] + K+ [cytosol] <-> H+ [cytosol] + K+ [extracellular]
   Genes: peg.26 or peg.31

507. chromate transport out via proton antiport, EC 2.A.51.-.-
   H+ [extracellular] + chromate [cytosol] <-> H+ [cytosol] + chromate [extracellular]
   Genes: peg.2469

508. 2-Amino-4-hydroxy-6-(erythro-1,2,3-trihydroxypropyl), EC 3.1.3.1
   3 H2O + 7,8-Dihydroneopterin 3'-triphosphate -> 3 Phosphate + 3 H+ + Dihydroneopterin  (cytosol)
   Genes: (peg.2779 and peg.2780) or peg.3426

509. (R)-Glycerate:NADP+ oxidoreductase, EC 1.1.1.60
   NADP + Glycerate <-> NADPH + H+ + Tartronate semialdehyde  (cytosol)
   Genes: peg.1921

510. (S)-Hydroxyoctanoyl-CoA:NAD+ oxidoreductase, EC 1.1.1.35
   NAD + (S)-Hydroxyoctanoyl-CoA <-> NADH + H+ + 3-Oxooctanoyl-CoA  (cytosol)
   Genes: (peg.1046 and peg.1731) or (peg.1046 and peg.22) or (peg.1046 and peg.383)

511. maltohexaose transport via ABC system
   H2O [cytosol] + ATP [cytosol] + Maltohexaose [extracellular] -> ADP [cytosol] + Phosphate [cytosol] + H+ [cytosol] + Maltohexaose [cytosol]
   Genes: peg.3045

512. 4-Nitrophenyl phosphate phosphohydrolase, EC 3.1.3.1
   H2O + 4-Nitrophenyl phosphate -> Phosphate + H+ + PNP  (cytosol)
   Genes: (peg.2779 and peg.2780) or peg.3426

513. (S)-3-hydroxyacyl-CoA:NAD+ oxidoreductase, EC 1.1.1.35
   NAD + (3S)-3-Hydroxyadipyl-CoA <-> NADH + H+ + 3-Oxoadipyl-CoA  (cytosol)
   Genes: (peg.1046 and peg.1731) or (peg.1046 and peg.22) or (peg.1046 and peg.383)

514. (S)-3-Hydroxydodecanoyl-CoA:NAD+ oxidoreductase, EC 1.1.1.35
   NAD + (S)-3-Hydroxydodecanoyl-CoA <-> NADH + H+ + 3-Oxododecanoyl-CoA  (cytosol)
   Genes: (peg.1046 and peg.1731) or (peg.1046 and peg.22) or (peg.1046 and peg.383)

515. Dipeptide transport via ABC system (cgly), EC 3.6.3.23, 3.A.1.5.-
   H2O [cytosol] + ATP [cytosol] + Cys-Gly [extracellular] -> ADP [cytosol] + Phosphate [cytosol] + H+ [cytosol] + Cys-Gly [cytosol]
   Genes: peg.1235

516. Maltose-ABC transport, EC 3.6.3.18, 3.6.3.19, 3.A.1.1.-
   H2O [cytosol] + ATP [cytosol] + Maltose [extracellular] -> ADP [cytosol] + Phosphate [cytosol] + H+ [cytosol] + Maltose [cytosol]
   Genes: peg.3045

517. Gly-Phe ABC transporters, EC 3.A.1.5.-
   H2O [cytosol] + ATP [cytosol] + Gly-Phe [extracellular] -> ADP [cytosol] + Phosphate [cytosol] + Gly-Phe [cytosol]
   Genes: peg.1235

518. phosphatidylglycerol phosphate phosphatase (n-C14:0), EC 3.1.3.27
   H2O + Phosphatidylglycerophosphate didodecanoyl -> Phosphate + H+ + Phosphatidylglycerol didodecanoyl  (cytosol)
   Genes: peg.2435

519. P1,P4-Bis(5'-nucleosyl)-tetraphosphate nucleotidebisphosphohydrolase, EC 3.6.1.41
   H2O + AppppA -> 2 ADP  (cytosol)
   Genes: peg.2892

520. (S)-3-Hydroxydodecanoyl-CoA hydro-lyase, EC 4.2.1.17
   (S)-3-Hydroxydodecanoyl-CoA <-> H2O + (2E)-Dodecenoyl-CoA  (cytosol)
   Genes: peg.1731 or peg.22

521. acyl-CoA dehydrogenase (dodecanoyl-CoA), EC 1.3.99.3
   NADH + H+ + (2E)-Dodecenoyl-CoA -> NAD + Lauroyl-CoA  (cytosol)
   Genes: peg.2146 or peg.3302 or peg.757 or peg.871

522. phosphatidylglycerol phosphate phosphatase (n-C18:1), EC 3.1.3.27
   H2O + Phosphatidylglycerophosphate dioctadec-11-enoyl -> Phosphate + H+ + Phosphatidylglycerol dioctadec-11-enoyl  (cytosol)
   Genes: peg.2435

523. Thymidine ion-coupled transport
   H+ [extracellular] + Thymidine [extracellular] <-> H+ [cytosol] + Thymidine [cytosol]
   Genes: peg.3119

524. Cobalamin uptake in via ABC transport, EC 3.6.3.33
   H2O [cytosol] + ATP [cytosol] + Vitamin B12r [extracellular] -> ADP [cytosol] + Phosphate [cytosol] + H+ [cytosol] + Vitamin B12r [cytosol]
   Genes: peg.2770 and peg.2774

525. (S)-Hydroxyoctanoyl-CoA hydro-lyase, EC 4.2.1.17
   (S)-Hydroxyoctanoyl-CoA <-> H2O + (2E)-Octenoyl-CoA  (cytosol)
   Genes: peg.1731 or peg.22

526. acyl-CoA dehydrogenase (octanoyl-CoA), EC 1.3.99.3
   NADH + H+ + (2E)-Octenoyl-CoA -> NAD + Octanoyl-CoA  (cytosol)
   Genes: peg.2146 or peg.3302 or peg.757 or peg.871

527. (S)-Dihydroorotate:oxygen oxidoreductase, EC 1.3.3.1
   O2 + S-Dihydroorotate -> H2O2 + Orotate  (cytosol)
   Genes: peg.1777

528. trans,trans-Farnesyl-diphosphate:isopentenyl-diphosphate, EC 2.5.1.29
   Isopentenyldiphosphate + Farnesyldiphosphate -> PPi + Geranylgeranyl diphosphate  (cytosol)
   Genes: peg.2432

529. GGTT, EC 2.5.1.81
   Isopentenyldiphosphate + Geranylgeranyl diphosphate -> PPi + pendp  (cytosol)
   Genes: peg.2432

530. PPTT, EC 2.5.1.33
   Isopentenyldiphosphate + pendp -> PPi + all-trans-Hexaprenyl diphosphate  (cytosol)
   Genes: peg.2432

531. trans-hexaprenyltranstransferase, EC 2.5.1.30
   Isopentenyldiphosphate + all-trans-Hexaprenyl diphosphate -> PPi + all-trans-Heptaprenyl diphosphate  (cytosol)
   Genes: peg.2432

532. rxn12008, EC 2.5.1.-
   Isopentenyldiphosphate + all-trans-Heptaprenyl diphosphate -> PPi + Farnesylfarnesylgeraniol  (cytosol)
   Genes: peg.2432

533. maltose transport via PEP:Pyr PTS
   Phosphoenolpyruvate [cytosol] + Maltose [extracellular] <-> Pyruvate [cytosol] + maltose-6-phosphate [cytosol]
   Genes: peg.3045

534. (S)-3-Hydroxytetradecanoyl-CoA:NAD+ oxidoreductase, EC 1.1.1.35
   NAD + (S)-3-Hydroxytetradecanoyl-CoA <-> NADH + H+ + 3-Oxotetradecanoyl-CoA  (cytosol)
   Genes: (peg.1046 and peg.1731) or (peg.1046 and peg.22) or (peg.1046 and peg.383)

535. Dipeptide transport via ABC system (ala-thr), EC 3.A.1.5.-
   H2O [cytosol] + ATP [cytosol] + ala-L-Thr-L [extracellular] -> ADP [cytosol] + Phosphate [cytosol] + H+ [cytosol] + ala-L-Thr-L [cytosol]
   Genes: peg.1235

536. isotetradecanoyl-Phosphatidylglycerophosphate phosphohydrolase, EC 3.1.3.27
   H2O + Diisotetradecanoylphosphatidylglycerophosphate -> Phosphate + H+ + Diisotetradecanoylphosphatidylglycerol  (cytosol)
   Genes: peg.2435

537. adenylate kinase (Inorganic triphosphate), EC 2.7.4.3
   AMP + H+ + Triphosphate <-> ADP + PPi  (cytosol)
   Genes: peg.1468

538. Carbonic acid hydro-lyase, EC 4.2.1.1
   H+ + H2CO3 <-> H2O + CO2  (cytosol)
   Genes: peg.2336

539. 5'-nucleotidase (dUMP), EC 3.1.3.5
   H2O + dUMP -> Phosphate + H+ + Deoxyuridine  (cytosol)
   Genes: peg.1418 or peg.2655 or peg.3274 or peg.657

540. Dipeptide transport via ABC system (ala-glu), EC 3.A.1.5.-
   H2O [cytosol] + ATP [cytosol] + ala-L-glu-L [extracellular] -> ADP [cytosol] + Phosphate [cytosol] + H+ [cytosol] + ala-L-glu-L [cytosol]
   Genes: peg.1235

541. Dipeptide transport via ABC system (gly-gln), EC 3.6.3.23, 3.A.1.5.-
   H2O [cytosol] + ATP [cytosol] + Gly-Gln [extracellular] -> ADP [cytosol] + Phosphate [cytosol] + H+ [cytosol] + Gly-Gln [cytosol]
   Genes: peg.1235

542. Dipeptide transport via ABC system (gly-pro-L), EC 3.A.1.5.-
   H2O [cytosol] + ATP [cytosol] + gly-pro-L [extracellular] -> ADP [cytosol] + Phosphate [cytosol] + H+ [cytosol] + gly-pro-L [cytosol]
   Genes: peg.1235

543. aminopeptidase, EC 3.4.11.2
   H2O + gly-pro-L -> Glycine + H+ + L-Proline  (cytosol)
   Genes: peg.1221 or peg.1381 or peg.1784 or peg.2537 or peg.2650 or peg.3214

544. Nicotinate D-ribonucleotide phosphohydrolase, EC 3.1.3.5
   H2O + Nicotinate ribonucleotide -> Phosphate + H+ + Nicotinate D-ribonucleoside  (cytosol)
   Genes: peg.1418 or peg.3274

545. Nicotinate D-ribonucleoside:orthophosphate ribosyltransferase, EC 2.4.2.1
   Phosphate + Nicotinate D-ribonucleoside <-> Niacin + Ribose 1-phosphate  (cytosol)
   Genes: peg.3122

546. Nicotinate D-ribonucleotide:pyrophosphate phosphoribosyltransferase, EC 2.4.2.11
   PPi + Nicotinate ribonucleotide <-> H+ + PRPP + Niacin  (cytosol)
   Genes: GAP FILLING

547. N-Ribosylnicotinamide:orthophosphate ribosyltransferase, EC 2.4.2.1
   Phosphate + N-Ribosylnicotinamide <-> Nicotinamide + Ribose 1-phosphate  (cytosol)
   Genes: peg.3122

548. hydrogenase (ubiquinone-8: 2 protons), EC 1.18.99.1
   2 H+ [cytosol] + H2 [cytosol] + Ubiquinone-8 [cytosol] -> 2 H+ [extracellular] + Ubiquinol-8 [cytosol]
   Genes: peg.1202

549. cadminum transport out via antiport
   H+ [extracellular] + K+ [extracellular] + Cd2+ [cytosol] <-> H+ [cytosol] + K+ [cytosol] + Cd2+ [extracellular]
   Genes: peg.3201

550. Nicotinamide ribonucleotide phosphohydrolase, EC 3.1.3.5
   H2O + Nicotinamide ribonucleotide -> Phosphate + H+ + N-Ribosylnicotinamide  (cytosol)
   Genes: peg.1418 or peg.3274

551. Dipeptide transport via ABC system (gly-asn), EC 3.A.1.5.-
   H2O [cytosol] + ATP [cytosol] + gly-asn-L [extracellular] -> ADP [cytosol] + Phosphate [cytosol] + H+ [cytosol] + gly-asn-L [cytosol]
   Genes: peg.1235

552. Pyrophosphate phosphohydrolase, EC 3.6.1.1
   H2O + PPi -> 2 Phosphate + 2 H+  (cytosol)
   Genes: peg.428

553. (S)-Hydroxydecanoyl-CoA:NAD+ oxidoreductase, EC 1.1.1.35
   NAD + (S)-Hydroxydecanoyl-CoA <-> NADH + H+ + 3-Oxodecanoyl-CoA  (cytosol)
   Genes: (peg.1046 and peg.1731) or (peg.1046 and peg.22) or (peg.1046 and peg.383)

554. PIt6, EC 2.A.20.-.-
   Phosphate [cytosol] + H+ [cytosol] -> Phosphate [extracellular] + H+ [extracellular]
   Genes: peg.299

555. cadmium transport out via ABC system, EC 3.6.3.3, 3.6.3.46, 3.A.3.-.-
   H2O [cytosol] + ATP [cytosol] + Cd2+ [cytosol] -> ADP [cytosol] + Phosphate [cytosol] + H+ [cytosol] + Cd2+ [extracellular]
   Genes: peg.2092

556. Maltotriose transport via ABC system, EC 3.6.3.18
   H2O [cytosol] + ATP [cytosol] + Amylotriose [extracellular] -> ADP [cytosol] + Phosphate [cytosol] + H+ [cytosol] + Amylotriose [cytosol]
   Genes: peg.3045

557. isopentadecanoyl-Phosphatidylglycerophosphate phosphohydrolase, EC 3.1.3.27
   H2O + Diisopentadecanoylphosphatidylglycerophosphate -> Phosphate + H+ + Diisopentadecanoylphosphatidylglycerol  (cytosol)
   Genes: peg.2435

558. Phosphoenolpyruvate:UDP-N-acetyl-D-glucosamine, EC 2.5.1.7
   UDP-N-acetylglucosamine + Phosphoenolpyruvate <-> Phosphate + H+ + UDP-N-acetylglucosamine enolpyruvate  (cytosol)
   Genes: peg.2746

559. UDP-N-acetylmuramate:NADP+ oxidoreductase, EC 1.1.1.158
   NADPH + H+ + UDP-N-acetylglucosamine enolpyruvate -> NADP + UDP-MurNAc  (cytosol)
   Genes: peg.2629

560. Dipeptide transport via ABC system (ala-gln), EC 3.6.3.23, 3.A.1.5.-
   H2O [cytosol] + ATP [cytosol] + Ala-Gln [extracellular] -> ADP [cytosol] + Phosphate [cytosol] + H+ [cytosol] + Ala-Gln [cytosol]
   Genes: peg.1235

561. dihydoorotic acid dehydrogenase (quinone8), EC 1.3.3.1
   S-Dihydroorotate + Ubiquinone-8 -> Orotate + Ubiquinol-8  (cytosol)
   Genes: peg.1777

562. Deoxycytidine ion-coupled transport
   H+ [extracellular] + Deoxycytidine [extracellular] <-> H+ [cytosol] + Deoxycytidine [cytosol]
   Genes: peg.3119

563. ATP phosphohydrolase (protein-secreting), EC 3.6.1.3
   H2O + ATP -> ADP + Phosphate + H+  (cytosol)
   Genes: none (spontaneous)

564. 2-Oxo-4-methyl-3-carboxypentanoate decarboxylation
   H+ + 2-isopropyl-3-oxosuccinate -> CO2 + 4MOP  (cytosol)
   Genes: none (spontaneous)

565. rxn04132
   H2O + 5-Hydroxyisourate -> CO2 + (R)-Allantoin  (cytosol)
   Genes: none (spontaneous)

566. rxn04133
   H2O + 5-Hydroxyisourate -> CO2 + (S)(+)-Allantoin_C4H6N4O3  (cytosol)
   Genes: none (spontaneous)

567. H2Ot5
   H2O [cytosol] -> H2O [extracellular]
   Genes: none (spontaneous)

568. CO2 transport via diffusion
   CO2 [extracellular] <-> CO2 [cytosol]
   Genes: none (spontaneous)

569. O2 transport via diffusion
   O2 [extracellular] <-> O2 [cytosol]
   Genes: none (spontaneous)

570. L-glutamate 5-semialdehyde dehydratase (spontaneous)
   L-Glutamate5-semialdehyde -> H2O + H+ + 1-Pyrroline-5-carboxylate  (cytosol)
   Genes: none (spontaneous)

571. rxn05116
   H+ + 2-Amino-3-oxo-4-phosphonooxybutyrate -> CO2 + 3-Amino-2-oxopropyl phosphate  (cytosol)
   Genes: none (spontaneous)

572. rxn03012, EC 3.5.99.-
   L-2-Amino-6-oxopimelate -> H2O + H+ + tetrahydrodipicolinate  (cytosol)
   Genes: none (spontaneous)

573. carbamate hydro-lyase, EC 4.2.1.104
   2 H+ + Carbamate <-> CO2 + NH3  (cytosol)
   Genes: none (spontaneous)

574. L-2-amino-3-oxobutanoate decarboxylation (spontaneous)
   H+ + L-2-Amino-acetoacetate -> CO2 + Aminoacetone  (cytosol)
   Genes: none (spontaneous)

575. rxn04457
   H+ + 5-Hydroxy-2-oxo-4-ureido-2,5-dihydro-1H-imidazole-5-carboxylate -> CO2 + (R)-Allantoin  (cytosol)
   Genes: none (spontaneous)

576. rxn04456, EC 4.1.1.-
   H+ + 5-Hydroxy-2-oxo-4-ureido-2,5-dihydro-1H-imidazole-5-carboxylate -> CO2 + (S)(+)-Allantoin_C4H6N4O3  (cytosol)
   Genes: none (spontaneous)

577. 2-Aminoadipate 6-semialdehyde, EC 1.4.1.18
   2-Aminoadipate 6-semialdehyde -> H2O + H+ + delta1-Piperideine-6-L-carboxylate  (cytosol)
   Genes: none (spontaneous)

578. 6-Amino-2-oxohexanoate cyclation
   2-Oxo-6-aminocaproate -> H2O + H+ + delta1-Piperideine-2-carboxylate  (cytosol)
   Genes: none (spontaneous)

579. Urea transport via facilitate diffusion
   Urea [extracellular] <-> Urea [cytosol]
   Genes: none (spontaneous)

580. chlorideion transport out via diffusion
   Cl- [extracellular] <-> Cl- [cytosol]
   Genes: UNIVERSAL

581. magnesium transport via ABC system, EC 3.6.3.2, 7.2.2.m
   H2O [cytosol] + ATP [cytosol] + Mg [extracellular] -> ADP [cytosol] + Phosphate [cytosol] + H+ [cytosol] + Mg [cytosol]
   Genes: UNIVERSAL

582. Fe3+-ABC transport, EC 3.6.3.30, 7.2.2.e
   H2O [cytosol] + ATP [cytosol] + fe3 [extracellular] -> ADP [cytosol] + Phosphate [cytosol] + H+ [cytosol] + fe3 [cytosol]
   Genes: UNIVERSAL

583. Fe(II):oxygen oxidoreductase, EC 1.16.3.1
   O2 + 4 H+ + 4 Fe2+ <-> 2 H2O + 4 fe3  (cytosol)
   Genes: peg.2726

584. iron (II) transport via ABC system
   H2O [cytosol] + ATP [cytosol] + Fe2+ [extracellular] -> ADP [cytosol] + Phosphate [cytosol] + H+ [cytosol] + Fe2+ [cytosol]
   Genes: UNIVERSAL

585. UDP-2,3-bis(3-hydroxytetradecanoyl)-beta-D-glucosamine:2,3-bis-(3-, EC 2.4.1.182
   UDP-2,3-bis(3-hydroxytetradecanoyl)glucosamine + Lipid X <-> UDP + Lipid A disaccharide  (cytosol)
   Genes: INITIAL GAP FILLING

586. sedoheptulose 7-phosphate isomerase, EC 5.-.-.-
   Sedoheptulose7-phosphate <-> D-Glycero-D-manno-heptose7-phosphate  (cytosol)
   Genes: INITIAL GAP FILLING

587. D-glycero-D-manno-heptose 7-phosphate kinase, EC 2.7.-.-
   ATP + D-Glycero-D-manno-heptose7-phosphate <-> ADP + D-Glycero-D-manno-heptose1-7-bisphosphate  (cytosol)
   Genes: INITIAL GAP FILLING

588. D-glycero-D-manno-heptose 1,7-bisphosphate phosphatase, EC 3.1.-.-
   H2O + D-Glycero-D-manno-heptose1-7-bisphosphate -> Phosphate + H+ + D-Glycero-D-manno-heptose1-phosphate  (cytosol)
   Genes: INITIAL GAP FILLING

589. D-glycero-D-manno-hepose 1-phosphate adenyltransferase, EC 2.7.-.-
   ATP + D-Glycero-D-manno-heptose1-phosphate <-> PPi + ADP-D-glycero-D-manno-heptose  (cytosol)
   Genes: INITIAL GAP FILLING

590. ADP-D-glycero-D-manno-heptose 6-epimerase, EC 5.1.3.20
   ADP-D-glycero-D-manno-heptose <-> ADP-L-glycero-D-manno-heptose  (cytosol)
   Genes: INITIAL GAP FILLING

591. heptosyltransferase I (LPS core synthesis), EC 2.4.1.-
   kdo2-lipid a + ADP-L-glycero-D-manno-heptose <-> ADP + heptosyl-kdo2-lipidA  (cytosol)
   Genes: INITIAL GAP FILLING

592. heptosyltransferase II (LPS core synthesis), EC 2.4.1.-
   ADP-L-glycero-D-manno-heptose + heptosyl-kdo2-lipidA <-> ADP + heptosyl-heptosyl-kdo2-lipidA  (cytosol)
   Genes: INITIAL GAP FILLING

593. LPS heptose kinase I (LPS core synthesis), EC 2.7.-.-
   ATP + heptosyl-heptosyl-kdo2-lipidA <-> ADP + phospho-heptosyl-heptosyl-kdo2-lipidA  (cytosol)
   Genes: INITIAL GAP FILLING

594. heptosyltransferase III (LPS core synthesis), EC 2.4.1.-
   ADP-L-glycero-D-manno-heptose + phospho-heptosyl-heptosyl-kdo2-lipidA <-> ADP + heptosyl-phospho-heptosyl-heptosyl-kdo2-lipidA  (cytosol)
   Genes: INITIAL GAP FILLING

595. LPS heptose kinase II (LPS core synthesis)
   ATP + heptosyl-phospho-heptosyl-heptosyl-kdo2-lipidA <-> ADP + phospho-heptosyl-phospho-heptosyl-heptosyl-kdo2-lipidA  (cytosol)
   Genes: INITIAL GAP FILLING

596. 3-deoxy-D-manno-octulosonic acid transferase III (LPS core biosynthesis)
   CMP-KDO + phospho-heptosyl-phospho-heptosyl-heptosyl-kdo2-lipidA <-> CMP + kdo-phospho-heptosyl-phospho-heptosyl-heptosyl-kdo2-lipidA  (cytosol)
   Genes: INITIAL GAP FILLING

597. (R)-3-Hydroxytetradecanoly-[acyl-carrier-protein]:UDP-N-acetyl-, EC 2.3.1.129
   UDP-N-acetylglucosamine + HMA -> UDP-3-O-(beta-hydroxymyristoyl)-N-acetylglucosamine + ACP  (cytosol)
   Genes: INITIAL GAP FILLING

598. Endotoxin Synthesis (myristoyl transferase), EC 2.3.1.-
   Lauroyl-KDO2-lipid IV(A) + Myristoyl-ACP -> kdo2-lipid a + ACP  (cytosol)
   Genes: INITIAL GAP FILLING

599. 5-methyltetrahydrofolate:NADP+ oxidoreductase, EC 1.5.1.20
   NADP + 5-Methyltetrahydrofolate <-> NADPH + H+ + 5-10-Methylenetetrahydrofolate  (cytosol)
   Genes: GAP FILLING

600. chorismate pyruvate-lyase (4-hydroxybenzoate-forming), EC 4.1.3.40
   Chorismate -> Pyruvate + 4-Hydroxybenzoate  (cytosol)
   Genes: GAP FILLING

601. glycolaldehyde:NAD+ oxidoreductase, EC 1.2.1.21
   H2O + NAD + Glycolaldehyde <-> NADH + 2 H+ + Glycolate  (cytosol)
   Genes: GAP FILLING

602. Glycolate:NAD+ oxidoreductase, EC 1.1.1.26
   NAD + Glycolate <-> NADH + Glyoxalate + H+  (cytosol)
   Genes: peg.2873

603. aldehyde dehydrogenase (glyoxylate, NAD)
   H2O + NAD + Glyoxalate <-> NADH + 2 H+ + Oxalate  (cytosol)
   Genes: peg.3047 or peg.3293

604. Glycolate:NADP+ oxidoreductase, EC 1.1.1.79
   NADP + Glycolate <-> NADPH + Glyoxalate + H+  (cytosol)
   Genes: peg.2873

605. Protoporphyrinogen-IX:oxygen oxidoreductase, EC 1.3.3.4
   3 O2 + 2 ProtoporphyrinogenIX <-> 6 H2O + 2 Protoporphyrin  (cytosol)
   Genes: GAP FILLING

606. 2-Phospho-4-(cytidine 5'-diphospho)-2-C-methyl-D-erythritol, EC 4.6.1.12
   2-phospho-4--cytidine5-diphospho-2-C-methyl-D-erythritol <-> CMP + 2-C-methyl-D-erythritol2-4-cyclodiphosphate  (cytosol)
   Genes: GAP FILLING

607. (E)-4-hydroxy-3-methylbut-2-en-1-yl-diphosphate:protein-disulfide, EC 1.17.4.3
   2-C-methyl-D-erythritol2-4-cyclodiphosphate + Protein dithiol -> H2O + 1-Hydroxy-2-methyl-2-butenyl 4-diphosphate + Protein disulfide  (cytosol)
   Genes: GAP FILLING

608. glycinamide ribonucleotide transformylase, EC 2.1.2.-
   ATP + Formate + GAR -> ADP + Phosphate + H+ + N-Formyl-GAR  (cytosol)
   Genes: GAP FILLING

609. pyrimidine phosphatase, EC 3.1.3.-
   H2O + 5-Amino-6--5-phosphoribitylaminouracil -> Phosphate + H+ + 4--1-D-Ribitylamino-5-aminouracil  (cytosol)
   Genes: GAP FILLING

610. Cobalt-ABC transport
   H2O [cytosol] + ATP [cytosol] + Co2+ [extracellular] -> ADP [cytosol] + Phosphate [cytosol] + H+ [cytosol] + Co2+ [cytosol]
   Genes: GAP FILLING

611. Spermidine-ABC transport, EC 3.6.3.31
   H2O [cytosol] + ATP [cytosol] + Spermidine [extracellular] -> ADP [cytosol] + Phosphate [cytosol] + H+ [cytosol] + Spermidine [cytosol]
   Genes: GAP FILLING

612. Ca ATPase
   H2O [cytosol] + ATP [cytosol] + 2 Ca2+ [cytosol] <-> ADP [cytosol] + Phosphate [cytosol] + 2 Ca2+ [extracellular] + H+ [extracellular]
   Genes: GAP FILLING

613. ATP:pantothenate 4'-phosphotransferase, EC 2.7.1.33
   ATP + PAN <-> ADP + 4-phosphopantothenate  (cytosol)
   Genes: GAP FILLING

614. Copper transport via ABC system
   H2O [cytosol] + ATP [cytosol] + Cu2+ [extracellular] -> ADP [cytosol] + Phosphate [cytosol] + Cu2+ [cytosol] + H+ [cytosol]
   Genes: peg.1884 or peg.2092

615. Copper export via ATPase, EC 3.6.3.-, 3.6.3.4, 3.A.3.-.-
   H2O [cytosol] + ATP [cytosol] + Cu2+ [cytosol] -> ADP [cytosol] + Phosphate [cytosol] + Cu2+ [extracellular] + H+ [cytosol]
   Genes: peg.1884 or peg.2092